Path2Models BMID000000141825: Starch and sucrose metabolism
Organism: Sphingobacterium sp. (strain 21)
28 reactions and 39 genes.
The model assigns no subsystems; reactions are grouped by the KEGG pathway of their KEGG reaction, so a group may be only a fragment of its pathway. Arrows are two-way because the pipeline did not curate directions.

1. alpha-D-Glucose 6-phosphate ketol-isomerase (MNXR35757_i), EC 5.3.1.9
   beta-D-fructofuranose 6-phosphate(2-) ⇌ alpha-D-glucose 6-phosphate(2-)  (intracellular)
   Genes: Sph21_0676 or MetaCyc_GH04_690_MONOMER

2. ATP:alpha-D-glucose 6-phosphotransferase (MNXR14890_i), EC 2.7.1.1, 2.7.1.2
   H(+) + alpha-D-glucose 6-phosphate(2-) + ADP ⇌ ATP + alpha-D-glucose  (intracellular)
   Genes: Sph21_0724 or Sph21_1910 or Sph21_4288 or Sph21_5117

3. sucrose alpha-glucohydrolase (MNXR11052_i), EC 3.2.1.20, 3.2.1.21, 3.2.1.22, 3.2.1.26, 3.2.1.48
   sucrose + H2O ⇌ beta-D-fructofuranose + alpha-D-glucose  (intracellular)
   Genes: Sph21_3807 or Sph21_5140

4. D-Glucoside glucohydrolase (MNXR59493_i), EC 3.2.1.21
   H2O + D-glucoside ⇌ a primary alcohol + alpha-D-glucose  (intracellular)
   Genes: Sph21_1423 or Sph21_3133 or Sph21_3949

5. maltose glucohydrolase (MNXR14508_i), EC 3.2.1.20
   maltose + H2O ⇌ 2 alpha-D-glucose  (intracellular)
   Genes: Sph21_3807 or Sph21_5140

6. alpha-D-Glucose 6-phosphate phosphohydrolase (MNXR14892_i), EC 3.1.3.9
   H2O + alpha-D-glucose 6-phosphate(2-) ⇌ phosphate + alpha-D-glucose  (intracellular)
   Genes: Sph21_0724 or Sph21_1910 or Sph21_4288 or Sph21_5117

7. ATP:D-fructose 6-phosphotransferase (MNXR35952_i), EC 2.7.1.1, 2.7.1.4
   H(+) + ADP + beta-D-fructofuranose 6-phosphate(2-) ⇌ beta-D-fructofuranose + ATP  (intracellular)
   Genes: Sph21_4785

8. UDPglucose:D-glucose-6-phosphate 1-alpha-D-glucosyltransferase (MNXR59394_i), EC 2.4.1.15
   H(+) + UDP + alpha,alpha-trehalose 6-phosphate(2-) ⇌ alpha-D-glucose 6-phosphate(2-) + UDP-D-glucose(2-)  (intracellular)
   Genes: Sph21_1323 or MetaCyc_GH04_1340_MONOMER

9. alpha-D-Glucose 1-phosphate 1,6-phosphomutase (MNXR34277_i), EC 5.4.2.10, 5.4.2.2, 5.4.2.5, 5.4.2.6, 5.4.2.8
   alpha-D-glucose 6-phosphate(2-) ⇌ alpha-D-glucose 1-phosphate(2-)  (intracellular)
   Genes: MetaCyc_GH04_2039_MONOMER

10. ATP:alpha-D-glucose-1-phosphate adenylyltransferase (MNXR33815_i), EC 2.7.7.27
   H(+) + ATP + alpha-D-glucose 1-phosphate(2-) ⇌ diphosphate(3-) + ADP-D-glucose  (intracellular)
   Genes: Sph21_5137 or MetaCyc_GH04_5197_MONOMER

11. ADP-glucose:1,4-alpha-D-glucan 4-alpha-D-glucosyltransferase (MNXR59368_i), EC 2.4.1.21
   linear maltodextrin + ADP ⇌ ADP-D-glucose + linear maltodextrin  (intracellular)
   Genes: Sph21_1635 or Sph21_5138

12. 1,4-alpha-D-Glucan:1,4-alpha-D-glucan 6-alpha-D-(1,4-alpha-D-glucano)-transferase (MNXR59322_i), EC 2.4.1.18
   linear maltodextrin ⇌ starch  (intracellular)
   Genes: Sph21_2180 or Sph21_5139

13. 1,4-alpha-D-Glucan glucanohydrolase (MNXR14946_i), EC 3.2.1.1
   starch ⇌ starch + H2O  (intracellular)
   Genes: Sph21_2181 or Sph21_3806

14. R09995 (MNXR61295_i)
   alpha,alpha-trehalose ⇌ starch  (intracellular)
   Genes: Sph21_0314 or Sph21_0315 or Sph21_3794

15. alpha-maltose 1-phosphate:(1->4)-alpha-D-glucan 4-alpha-D-maltosyltransferase (MNXR61294_i), EC 2.4.99.16
   linear maltodextrin + phosphate ⇌ alpha-maltose 1-phosphate + linear maltodextrin  (intracellular)
   Genes: Sph21_2182

16. 1,4-alpha-D-Glucan:1,4-alpha-D-glucan 4-alpha-D-glycosyltransferase (MNXR59801_i), EC 2.4.1.25
   maltose ⇌ D-glucopyranose + linear maltodextrin  (intracellular)
   Genes: Sph21_3807 or Sph21_5140

17. alpha,alpha-trehalose glucohydrolase (MNXR5123_i), EC 3.2.1.28
   alpha,alpha-trehalose + H2O ⇌ 2 D-glucopyranose  (intracellular)
   Genes: Sph21_1252

18. UTP:alpha-D-glucose-1-phosphate uridylyltransferase (MNXR37123_i), EC 2.7.7.9
   H(+) + diphosphate(3-) + UDP-D-glucose(2-) ⇌ H(+) + UTP (3-) + alpha-D-glucose 1-phosphate(2-)  (intracellular)
   Genes: MetaCyc_GH04_1775_MONOMER

19. UDP-glucose:NAD+ 6-oxidoreductase (MNXR24865_i), EC 1.1.1.22
   H2O + UDP-D-glucose(2-) + 2 NAD(+) ⇌ 3 H(+) + 2 NADH(2-) + UDP-alpha-D-glucuronate(3-)  (intracellular)
   Genes: Sph21_1960 or Sph21_2004 or MetaCyc_GH04_1981_MONOMER or MetaCyc_GH04_2025_MONOMER

20. UDP-D-glucuronate carboxy-lyase (UDP-D-xylose-forming) (MNXR5232_i), EC 4.1.1.35
   H(+) + UDP-alpha-D-glucuronate(3-) ⇌ CO(2) + UDP-alpha-D-xylose  (intracellular)
   Genes: MetaCyc_GH04_1064_MONOMER

21. Pectin pectylhydrolase (MNXR35715_i), EC 3.1.1.11
   H2O + a pectin ⇌ methanol + Pectate  (intracellular)
   Genes: Sph21_2881 or Sph21_2885

22. cellobiose glucohydrolase (MNXR14507_i), EC 3.2.1.21
   H2O + cellobiose ⇌ 2 beta-D-glucose  (intracellular)
   Genes: Sph21_1423 or Sph21_3133 or Sph21_3949

23. 1,4-beta-D-Glucan glucohydrolase (MNXR35780_i), EC 3.2.1.21
   H2O + Cellulose ⇌ beta-D-glucose + Cellulose  (intracellular)
   Genes: Sph21_1423 or Sph21_3133 or Sph21_3949

24. Trehalose-6-phosphate phosphohydrolase (MNXR5121_i), EC 3.1.3.12
   H2O + alpha,alpha-trehalose 6-phosphate(2-) ⇌ alpha,alpha-trehalose + phosphate  (intracellular)
   Genes: Sph21_1323 or MetaCyc_GH04_1340_MONOMER

25. Maltose alpha-D-glucosylmutase (MNXR3648_i), EC 5.4.99.16, 5.4.99.6
   alpha,alpha-trehalose ⇌ maltose  (intracellular)
   Genes: Sph21_2181 or Sph21_3806

26. beta-D-Glucose 1-phosphate 1,6-phosphomutase (MNXR6562_i), EC 5.4.2.6
   beta-D-glucose 1-phosphate(2-) ⇌ beta-D-glucose 6-phosphate(2-)  (intracellular)

27. D-xylose xylohydrolase (MNXR14817_i), EC 3.2.1.37
   H2O + 1,4-beta-D-Xylan ⇌ D-xylose + 1,4-beta-D-Xylan  (intracellular)
   Genes: Sph21_2647 or Sph21_2653

28. 2,6-beta-D-Fructan fructanohydrolase (MNXR36197_i), EC 3.2.1.65
   H2O + Levan ⇌ Levan  (intracellular)
   Genes: Sph21_4784